Cardiolipin Biosynthesis CL(a-13:0/i-17:0/23:0/24:0) (PW469334)

Organism: Homo sapiens
Category: Metabolic

Description
Cardiolipin (CL) is an important component of the inner mitochondrial membrane where it constitutes about 20% of the total lipid composition. It is essential for the optimal function of numerous enzymes that are involved in mitochondrial energy metabolism (Wikipedia). Cardiolipin biosynthesis occurs mainly in the mitochondria, but there also exists an alternative synthesis route for CDP-diacylglycerol that takes place in the endoplasmic reticulum. This second route may supplement this pathway. All membrane-localized enzymes are coloured dark green in the image. First, dihydroxyacetone phosphate (or glycerone phosphate) from glycolysis is used by the cytosolic enzyme glycerol-3-phosphate dehydrogenase [NAD(+)] to synthesize sn-glycerol 3-phosphate. Second, the mitochondrial outer membrane enzyme glycerol-3-phosphate acyltransferase esterifies an acyl-group to the sn-1 position of sn-glycerol 3-phosphate to form 1-acyl-sn-glycerol 3-phosphate (lysophosphatidic acid or LPA). Third, the enzyme 1-acyl-sn-glycerol-3-phosphate acyltransferase converts LPA into phosphatidic acid (PA or 1,2-diacyl-sn-glycerol 3-phosphate) by esterifying an acyl-group to the sn-2 position of the glycerol backbone. PA is then transferred to the inner mitochondrial membrane to continue cardiolipin synthesis. Fourth, magnesium-dependent phosphatidate cytidylyltransferase catalyzes the conversion of PA into CDP-diacylglycerol. Fifth, CDP-diacylglycerol--glycerol-3-phosphate 3-phosphatidyltransferase synthesizes phosphatidylglycerophosphate (PGP). Sixth, phosphatidylglycerophosphatase and protein-tyrosine phosphatase dephosphorylates PGP to form phosphatidylglycerol (PG). Last, cardiolipin synthase catalyzes the synthesis of cardiolipin by transferring a phosphatidyl group from a second CDP-diacylglycerol to PG. It requires a divalent metal cation cofactor.

Reactions among these elements
1. Dihydroxyacetone phosphate + NADH => Glycerol 3-phosphate + NAD; enzyme: Glycerol-3-phosphate dehydrogenase [NAD(+)], cytoplasmic (GPD1)
2. Anteisotridecanoyl-CoA + Glycerol 3-phosphate => Coenzyme A + LysoPA(a-13:0/0:0); enzyme: Glycerol-3-phosphate acyltransferase (GPAM)
3. LysoPA(a-13:0/0:0) + Isoheptadecanoyl-CoA => PA(a-13:0/i-17:0) + Coenzyme A; enzyme: 1-Acyl-sn-glycerol-3-phosphate acyltransferase epsilon (AGPAT5)
4. Cytidine triphosphate + PA(a-13:0/i-17:0) => Pyrophosphate + CDP-DG(a-13:0/i-17:0); enzyme: Phosphatidate cytidylyltransferase 2 (CDS2)
5. CDP-DG(a-13:0/i-17:0) + Glycerol 3-phosphate => PGP(a-13:0/i-17:0) + Cytidine monophosphate; enzyme: CDP-diacylglycerol--glycerol-3-phosphate 3-phosphatidyltransferase, mitochondrial (PGS1)

Proteins
Glycerol-3-phosphate dehydrogenase [NAD(+)], cytoplasmic (GPD1, P21695); 1-Acyl-sn-glycerol-3-phosphate acyltransferase epsilon (AGPAT5, Q9NUQ2); Phosphatidate cytidylyltransferase 2 (CDS2, O95674); CDP-diacylglycerol--glycerol-3-phosphate 3-phosphatidyltransferase, mitochondrial (PGS1, Q32NB8); Phosphatidylglycerophosphatase and protein-tyrosine phosphatase 1 (PTPMT1, Q8WUK0); Cardiolipin synthase (CRLS1, Q9UJA2); Glycerol-3-phosphate acyltransferase

Genes in the diagram
GPAM

Metabolites
Anteisotridecanoyl-CoA; CDP-DG(a-13:0/i-17:0); Coenzyme A; Cytidine monophosphate; Cytidine triphosphate; Dihydroxyacetone phosphate; Glycerol 3-phosphate; Hydrogen Ion; Isoheptadecanoyl-CoA; LysoPA(a-13:0/0:0); NAD; NADH; PA(a-13:0/i-17:0); PG(16:0/16:0); PGP(a-13:0/i-17:0); Phosphate; Pyrophosphate; Water

References
PMID 16678169, PMID 21173190, PMID 22409430, PMID 16460752